Eubacterium_SEED_model (itsamit/BovineGut): Exchange and demand reactions
Organism: an organism or community that the file does not name
93 reactions.

Boundary reactions, extracellular_0, both ways: H+; Fumarate; Succinate; L-methionine R-oxide; Pb; L-alanylglycine; ala-L-Thr-L; ala-L-glu-L; Salicin; L-Proline; Na+; Cd2+; Cbl; GLUM; D-Fructose; H2O; L-Glutamate; Cu2+; D-Mannitol; chromate; Cys-Gly; NH3; Maltose; Nicotinamide ribonucleotide; Gly-Met; Phosphate; L-Methionine; Zn2+; ala-L-asp-L; Sucrose; Dulcose; Gly-Phe; Xylose; D-Methionine; N-Acetyl-D-glucosamine; Gly-Cys; Ursin; Gly-Gln; Riboflavin; L-Arabinose; Amylotriose; Sorbitol; Vitamin B12r; Mg; D-Mannose; Thyminose; Arsenate; Gly-Tyr; fe3; Co2+; L-Methionine S-oxide; Hg2+; Ala-Leu; gly-asp-L; D-Glucose; TRHL; D-Ribose; HYXN; gly-pro-L; Sulfate; Maltohexaose; Gly-Leu; BIOT; K+; O2; Vitamin B12; gly-glu-L; Ala-Gln; Uracil; Arsenite; met-L-ala-L; gly-asn-L; Ala-His; CO2; Menaquinone 7; Mn2+; ocdca; PAN; L-Isoleucine; L-Tryptophan; Spermidine; Ca2+; Thiamin; meso-2,6-Diaminopimelate; Folate; Cl-; Heme; N2.
Boundary reactions, cytosol_0, both ways: 4-5-dihydroxy-2-3-pentanedione; glycogen(n-1); Biomass.
Boundary reactions, extracellular_0, leaves the system: Butyrate; Cellulose.